inositol phosphate metabolism in an organism or community that the file does not name
Subsystem of combined_model (LewisLabUCSD/celegans_reconciliation), a genome-scale metabolic model of an organism or community that the file does not name. It holds 71 reactions and 26 genes.

reaction | equation | compartment | EC | gene rule | PMID
1-phosphatidylinositol 3-kinase | ATP + Phosphatidylinositol => ADP + 1-phosphatidyl-1D-myo-inositol 3-phosphate | nucleus | 2.7.1.137 | piki-1 | -
1-phosphatidylinositol-3-phosphate 5-kinase | ATP + 1-phosphatidyl-1D-myo-inositol 3-phosphate => ADP + 1-phosphatidyl-1D-myo-inositol 3,5-bisphosphate | nucleus | 2.7.1.150 | ppk-3 | -
1-phosphatidylinositol 4-kinase | ATP + Phosphatidylinositol => ADP + 1-phosphatidyl-1D-myo-inositol 4-phosphate | nucleus | 2.7.1.67 | (F35H12.4) or (Y75B8A.24) | -
1-phosphatidylinositol-4-phosphate kinase | ATP + 1-phosphatidyl-1D-myo-inositol 4-phosphate => ADP + 1- phosphatidyl-1D-myo-inositol 4,5-bisphosphate | nucleus | 2.7.1.68 | ppk-1 | 17475243
Phosphatidylinositol-bisphosphatase | H2O + 1- phosphatidyl-1D-myo-inositol 4,5-bisphosphate => Phosphate + 2 H+ + 1-phosphatidyl-1D-myo-inositol 4-phosphate | nucleus | 3.1.3.36 | unc-26 | -
phosphatidylinositol-4-phosphate 3-kinase | ATP + 1-phosphatidyl-1D-myo-inositol 4-phosphate => ADP + 1-phosphatidyl-1D-myo-inositol 3,4-bisphosphate | nucleus | 2.7.1.154 | piki-1 | -
1D-myo-inositol-trisphosphate 3-kinase | ATP + 1D-myo-Inositol 1,4,5-trisphosphate => 2 H+ + ADP + 1D-myo-Inositol 1,3,4,5-tetrakisphosphate | nucleus | 2.7.1.127 | (ZK795.1) or (Y22D7AR.6) or (F30A10.3) | -
myo-inositol-1-phosphate synthase | Beta-D-glucose-6-phosphate => D-myo-inositol (3)-monophosphate | cytosol | 5.5.1.4 | VF13D12L.1 | -
Myo-inositol-1(or 4)-monophosphatase | H2O + D-myo-inositol (3)-monophosphate => Phosphate + myo-Inositol | cytosol | 3.1.3.25 | ttx-7 | -
CDP-diacylglycerol—inositol 3-phosphatidyltransferase | myo-Inositol + CDP-diacylglycerol => CMP + Phosphatidylinositol | cytosol | 2.7.8.11 | pisy-1 | -
1-phosphatidylinositol 3-kinase | ATP + Phosphatidylinositol => ADP + 1-phosphatidyl-1D-myo-inositol 3-phosphate | cytosol | 2.7.1.137 | (aap-1 and B0334.8) or (vps-34) or (piki-1) | 11927551
Phosphatidylinositol-3-phosphatase | H2O + 1-phosphatidyl-1D-myo-inositol 3-phosphate => Phosphate + GA51 | cytosol | 3.1.3.64 | (mtm-6) or (mtm-9) | 17917119, 11560892, 12788949, 14565969
RXN3O_257_c | Phosphate + GA51 => H2O + 1-phosphatidyl-1D-myo-inositol 4-phosphate | cytosol | - | - | -
1-phosphatidylinositol-4-phosphate kinase | ATP + 1-phosphatidyl-1D-myo-inositol 4-phosphate => ADP + 1- phosphatidyl-1D-myo-inositol 4,5-bisphosphate | cytosol | 2.7.1.68 | ppk-1 | 17475243
Phosphatidylinositol-bisphosphatase | H2O + 1- phosphatidyl-1D-myo-inositol 4,5-bisphosphate => Phosphate + 2 H+ + 1-phosphatidyl-1D-myo-inositol 4-phosphate | cytosol | 3.1.3.36 | unc-26 | -
phosphatidylinositol-4-phosphate 3-kinase | ATP + 1-phosphatidyl-1D-myo-inositol 4-phosphate => ADP + 1-phosphatidyl-1D-myo-inositol 3,4-bisphosphate | cytosol | 2.7.1.154 | piki-1 | -
phosphatidylinositol-4,5-bisphosphate 4-phosphatase | H2O + 1- phosphatidyl-1D-myo-inositol 4,5-bisphosphate => Phosphate + 2 H+ + 1-phosphatidyl-1D-myo-inositol 5-phosphate | cytosol | 3.1.3.78 | - | -
1-phosphatidylinositol-5-phosphate 4-kinase | ATP + 1-phosphatidyl-1D-myo-inositol 5-phosphate => ADP + 1- phosphatidyl-1D-myo-inositol 4,5-bisphosphate | cytosol | 2.7.1.149 | ppk-2 | -
Phosphatidylinositol-4,5-bisphosphate 3-kinase | ATP + 1- phosphatidyl-1D-myo-inositol 4,5-bisphosphate => ADP + 1-phosphatidyl-1D-myo-inositol 3,4,5-trisphosphate | cytosol | 2.7.1.153 | B0334.8 and Y110A7A.10 | -
1-phosphatidylinositol-3-phosphate 5-kinase | ATP + 1-phosphatidyl-1D-myo-inositol 3-phosphate => ADP + 1-phosphatidyl-1D-myo-inositol 3,5-bisphosphate | cytosol | 2.7.1.150 | ppk-3 | -
RXN3O_248_c | H2O + 1-phosphatidyl-1D-myo-inositol 3,5-bisphosphate => Phosphate + 1-phosphatidyl-1D-myo-inositol 3-phosphate | cytosol | - | - | -
RXN_10938_c | H2O + 1-phosphatidyl-1D-myo-inositol 3,5-bisphosphate => Phosphate + 2 H+ + 1-phosphatidyl-1D-myo-inositol 3-phosphate | cytosol | 3.1.3.- | - | -
RXN_10958_c | H2O + 1-phosphatidyl-1D-myo-inositol 3,5-bisphosphate => Phosphate + 2 H+ + 1-phosphatidyl-1D-myo-inositol 5-phosphate | cytosol | 3.1.3.- | - | -
1-phosphatidylinositol 4-kinase | ATP + Phosphatidylinositol => ADP + 1-phosphatidyl-1D-myo-inositol 4-phosphate | cytosol | 2.7.1.67 | (F35H12.4) or (Y75B8A.24) | -
Myo-inositol oxygenase | myo-Inositol + O2 => H2O + H+ + D-Glucuronate | cytosol | 1.13.99.1 | C54E4.5 | -
Myo-inositol oxygenase | myo-Inositol + O2 => H2O + H+ + D-Glucuronate | nucleus | 1.13.99.1 | C54E4.5 | -
1-phosphatidylinositol-5-phosphate 4-kinase | ATP + 1-phosphatidyl-1D-myo-inositol 5-phosphate => ADP + 1- phosphatidyl-1D-myo-inositol 4,5-bisphosphate | mitochondrion | 2.7.1.149 | ppk-2 | -
1-phosphatidylinositol-5-phosphate 4-kinase | ATP + 1-phosphatidyl-1D-myo-inositol 5-phosphate => ADP + 1- phosphatidyl-1D-myo-inositol 4,5-bisphosphate | nucleus | 2.7.1.149 | ppk-2 | -
Inositol-polyphosphate multikinase | ATP + 1D-myo-Inositol 1,4,5-trisphosphate => 2 H+ + ADP + D-myo-inositol (1,4,5,6)-tetrakisphosphate | nucleus | 2.7.1.151 | ZK795.1 | -
Inositol-polyphosphate multikinase | ATP + D-myo-inositol (1,4,5,6)-tetrakisphosphate => 2 H+ + ADP + 1D-myo-Inositol 1,3,4,5,6-pentakisphosphate | nucleus | 2.7.1.151 | ZK795.1 | -
RXN_4941_n | ATP + 1D-myo-Inositol 1,3,4,5,6-pentakisphosphate => H+ + ADP + diphospho-1D-myo-inositol tetrakisphosphate | nucleus | 2.7.4.21 | F46F11.1 | -
Inositol-1,3,4,5,6-pentakisphosphate 2-kinase | ATP + 1D-myo-Inositol 1,3,4,5,6-pentakisphosphate => 2 H+ + ADP + phytate | nucleus | 2.7.1.158 | Y17G7B.13 | -
RXN_10972_n | ATP + phytate => ADP + 1-diphospho-1D-myo-inositol (2,3,4,5,6)pentakisphosphate | nucleus | 2.7.4.21 | F46F11.1 | -
RXN_10974_n | ATP + 1-diphospho-1D-myo-inositol (2,3,4,5,6)pentakisphosphate => ADP + 1,5-bisdiphosphoinositol-1D-myo-inositol (2,3,4,6)tetrakisphosphate | nucleus | 2.7.4.24 | F46F11.1 | -
Inositol-hexakisphosphate kinase | ATP + phytate => H+ + ADP + 5-diphospho-1D-myo-inositol (1,2,3,4,6)pentakisphosphate | nucleus | 2.7.4.21 | F46F11.1 | -
diphosphoinositol-pentakisphosphate kinase | ATP + 5-diphospho-1D-myo-inositol (1,2,3,4,6)pentakisphosphate => ADP + 1,5-bisdiphosphoinositol-1D-myo-inositol (2,3,4,6)tetrakisphosphate | nucleus | 2.7.4.24 | F46F11.1 | -
RXN_10979_n | ATP + 5-diphospho-1D-myo-inositol (1,2,3,4,6)pentakisphosphate => ADP + 3,5-bisdiphosphoinositol-1D-myo-inositol (2,3,4,6)tetrakisphosphate | nucleus | 2.7.4.24 | F46F11.1 | -
RXN3O_143_n | ATP + 5-diphospho-1D-myo-inositol (1,2,3,4,6)pentakisphosphate => ADP + [PP]2-IP4 | nucleus | 2.7.4.24 | F46F11.1 | -
RXN3O_786_n | H2O + [PP]2-IP4 => Phosphate + diphosphoinositol pentakisphosphate | nucleus | 3.6.-.- | Y92H12BL.5 | -
RXN3O_785_n | H2O + diphosphoinositol pentakisphosphate => Phosphate + phytate | nucleus | 3.6.1.52 | Y92H12BL.5 | -
RXN_10971_n | ATP + phytate => ADP + 3-diphospho-1D-myo-inositol (1,2,4,5,6)pentakisphosphate | nucleus | 2.7.4.21 | F46F11.1 | -
RXN_10973_n | ATP + 3-diphospho-1D-myo-inositol (1,2,4,5,6)pentakisphosphate => ADP + 3,5-bisdiphosphoinositol-1D-myo-inositol (2,3,4,6)tetrakisphosphate | nucleus | 2.7.4.24 | F46F11.1 | -
RXN3O_258_n | ATP + phytate => ADP + 4- or 6-diphosphoinositol pentakisphosphate | nucleus | 2.7.4.- | F46F11.1 | -
RXN3O_347_n | ATP + 4- or 6-diphosphoinositol pentakisphosphate => ADP + [PP]2-IP4 | nucleus | 2.7.4.- | F46F11.1 | -
MI1345PK_n | 2 H+ + ADP + 1D-myo-Inositol 1,3,4,5,6-pentakisphosphate => ATP + 1D-myo-Inositol 1,3,4,5-tetrakisphosphate | nucleus | 2.7.1.- | ZK795.1 | -
RXN_10972_c | ATP + phytate => ADP + 1-diphospho-1D-myo-inositol (2,3,4,5,6)pentakisphosphate | cytosol | 2.7.4.21 | F46F11.1 | -
RXN_10974_c | ATP + 1-diphospho-1D-myo-inositol (2,3,4,5,6)pentakisphosphate => ADP + 1,5-bisdiphosphoinositol-1D-myo-inositol (2,3,4,6)tetrakisphosphate | cytosol | 2.7.4.24 | F46F11.1 | -
D-myo-Inositol 1,3,4,5-tetrakisphosphate 5-phosphohydrolase | H2O + 1D-myo-Inositol 1,3,4,5-tetrakisphosphate <=> Phosphate + 1D-myo-Inositol 1,3,4-trisphosphate | cytosol | 3.1.3.56 | (ocrl-1) or (ipp-5) | -
inositol-1,3,4-trisphosphate 5/6-kinase | ATP + 1D-myo-Inositol 1,3,4-trisphosphate => H+ + ADP + D-myo-inositol (1,3,4,6)-tetrakisphosphate | cytosol | 2.7.1.159 | - | -
inositol-tetrakisphosphate 5-kinase | ATP + D-myo-inositol (1,3,4,6)-tetrakisphosphate => H+ + ADP + 1D-myo-Inositol 1,3,4,5,6-pentakisphosphate | cytosol | 2.7.1.140 | - | -
RXN_4941_c | ATP + 1D-myo-Inositol 1,3,4,5,6-pentakisphosphate => H+ + ADP + diphospho-1D-myo-inositol tetrakisphosphate | cytosol | 2.7.4.21 | F46F11.1 | -
Inositol-1,3,4,5,6-pentakisphosphate 2-kinase | ATP + 1D-myo-Inositol 1,3,4,5,6-pentakisphosphate => 2 H+ + ADP + phytate | cytosol | 2.7.1.158 | Y17G7B.13 | -
Inositol-hexakisphosphate kinase | ATP + phytate => H+ + ADP + 5-diphospho-1D-myo-inositol (1,2,3,4,6)pentakisphosphate | cytosol | 2.7.4.21 | F46F11.1 | -
diphosphoinositol-pentakisphosphate kinase | ATP + 5-diphospho-1D-myo-inositol (1,2,3,4,6)pentakisphosphate => ADP + 1,5-bisdiphosphoinositol-1D-myo-inositol (2,3,4,6)tetrakisphosphate | cytosol | 2.7.4.24 | F46F11.1 | -
RXN_10979_c | ATP + 5-diphospho-1D-myo-inositol (1,2,3,4,6)pentakisphosphate => ADP + 3,5-bisdiphosphoinositol-1D-myo-inositol (2,3,4,6)tetrakisphosphate | cytosol | 2.7.4.24 | F46F11.1 | -
RXN3O_143_c | ATP + 5-diphospho-1D-myo-inositol (1,2,3,4,6)pentakisphosphate => ADP + [PP]2-IP4 | cytosol | 2.7.4.24 | F46F11.1 | -
RXN3O_786_c | H2O + [PP]2-IP4 => Phosphate + diphosphoinositol pentakisphosphate | cytosol | 3.6.-.- | Y92H12BL.5 | -
RXN3O_785_c | H2O + diphosphoinositol pentakisphosphate => Phosphate + phytate | cytosol | 3.6.1.52 | Y92H12BL.5 | -
RXN_10971_c | ATP + phytate => ADP + 3-diphospho-1D-myo-inositol (1,2,4,5,6)pentakisphosphate | cytosol | 2.7.4.21 | F46F11.1 | -
RXN_10973_c | ATP + 3-diphospho-1D-myo-inositol (1,2,4,5,6)pentakisphosphate => ADP + 3,5-bisdiphosphoinositol-1D-myo-inositol (2,3,4,6)tetrakisphosphate | cytosol | 2.7.4.24 | F46F11.1 | -
RXN3O_258_c | ATP + phytate => ADP + 4- or 6-diphosphoinositol pentakisphosphate | cytosol | 2.7.4.- | F46F11.1 | -
RXN3O_347_c | ATP + 4- or 6-diphosphoinositol pentakisphosphate => ADP + [PP]2-IP4 | cytosol | 2.7.4.- | F46F11.1 | -
MI1345PK_c | 2 H+ + ADP + 1D-myo-Inositol 1,3,4,5,6-pentakisphosphate => ATP + 1D-myo-Inositol 1,3,4,5-tetrakisphosphate | cytosol | 2.7.1.- | ZK795.1 | -
Inositol-1,3,4,5-tetrakisphosphate 3-phosphatase | H2O + 1D-myo-Inositol 1,3,4,5-tetrakisphosphate => Phosphate + H+ + 1D-myo-Inositol 1,4,5-trisphosphate | cytosol | 3.1.3.62 | - | -
1D-myo-inositol-trisphosphate 3-kinase | ATP + 1D-myo-Inositol 1,4,5-trisphosphate => 2 H+ + ADP + 1D-myo-Inositol 1,3,4,5-tetrakisphosphate | cytosol | 2.7.1.127 | (T20F7.3) or (ZK795.1) or (Y22D7AR.6) or (F30A10.3) | -
Inositol-polyphosphate multikinase | ATP + 1D-myo-Inositol 1,4,5-trisphosphate => 2 H+ + ADP + D-myo-inositol (1,4,5,6)-tetrakisphosphate | cytosol | 2.7.1.151 | ZK795.1 | -
Inositol-polyphosphate multikinase | ATP + D-myo-inositol (1,4,5,6)-tetrakisphosphate => 2 H+ + ADP + 1D-myo-Inositol 1,3,4,5,6-pentakisphosphate | cytosol | 2.7.1.151 | ZK795.1 | -
RXN_10945_c | H2O + 1D-myo-Inositol 1,3,4,5,6-pentakisphosphate => Phosphate + D-myo-inositol (1,4,5,6)-tetrakisphosphate | cytosol | 3.1.3.- | - | -
Inositol-1,4,5-trisphosphate 5-phosphatase | H2O + 1D-myo-Inositol 1,4,5-trisphosphate <=> Phosphate + 1D-myo-Inositol 1,4-bisphosphate | cytosol | 3.1.3.56 | (ocrl-1) or (ipp-5) | -
inositol-1,4-bisphosphate 1-phosphatase | H2O + 1D-myo-Inositol 1,4-bisphosphate => Phosphate + 1D-myo-inositol (4)-monophosphate | cytosol | 3.1.3.57 | - | -
1D-myo-Inositol 4-phosphate phosphohydrolase | H2O + 1D-myo-inositol (4)-monophosphate => Phosphate + myo-Inositol | cytosol | 3.1.3.25 | ttx-7 | -

Genes: piki-1, aap-1, B0334.8, vps-34, F35H12.4, Y75B8A.24, F46F11.1, ocrl-1, ipp-5, ZK795.1, Y22D7AR.6, F30A10.3, T20F7.3, mtm-6, mtm-9, pisy-1, unc-26, ttx-7, VF13D12L.1, Y92H12BL.5, C54E4.5, Y17G7B.13, ppk-1, ppk-3, ppk-2, Y110A7A.10